Pathway: Ubiquinone and other terpenoid-quinone biosynthesis - Rheinheimera sp. F8
KEGG pathway rhei00130
Organism: Rheinheimera sp. F8 (Prokaryotes > Bacteria > other Gammaproteobacteria > Rheinheimera)
The steps and any description are KEGG's general ones. This genome's genes are matched to them by orthology.
Class: Metabolism > Metabolism of cofactors and vitamins

Ubiquinone biosynthesis, prokaryotes, chorismate (+ polyprenyl-PP) => ubiquinol (module M00117, partly present):
Step 1: Chorismate <=> 4-Hydroxybenzoate. 4-Hydroxybenzoate + Pyruvate <=> Chorismate (R01302, EC 4.1.3.40). Catalysed by chorismate lyase: ATY27_07720.
Step 2: 4-Hydroxybenzoate + all-trans-Polyprenyl diphosphate => 4-Hydroxy-3-polyprenylbenzoate. all-trans-Polyprenyl diphosphate + 4-Hydroxybenzoate <=> 4-Hydroxy-3-polyprenylbenzoate + Diphosphate (R05000, EC 2.5.1.39). Catalysed by 4-hydroxybenzoate polyprenyltransferase: ubiA (ATY27_07725).
Step 3: 4-Hydroxy-3-polyprenylbenzoate => 2-Polyprenylphenol. 2-Polyprenylphenol + CO2 <=> 4-Hydroxy-3-polyprenylbenzoate (R04985, EC 4.1.1.98). Catalysed by flavin prenyltransferase: ATY27_09935.
Step 4: 2-Polyprenylphenol => 2-Polyprenyl-6-hydroxyphenol. 2-Polyprenylphenol + NADPH + H+ + Oxygen <=> 2-Polyprenyl-6-hydroxyphenol + NADP+ + H2O (R08768, EC 1.14.13.240). Catalysed by 2-polyprenylphenol 6-hydroxylase: ATY27_05760, ATY27_11185.
Step 5: 2-Polyprenyl-6-hydroxyphenol => 2-Polyprenyl-6-methoxyphenol. 2-Polyprenyl-6-hydroxyphenol + S-Adenosyl-L-methionine <=> 2-Polyprenyl-6-methoxyphenol + S-Adenosyl-L-homocysteine (R08769, EC 2.1.1.222). Catalysed by 2-polyprenyl-6-hydroxyphenyl methylase / 3-demethylubiquinone-9 3-methyltransferase: ATY27_14510.
Step 6: 2-Polyprenyl-6-methoxyphenol => 2-Methoxy-6-all-trans-polyprenyl-1,4-benzoquinol. Reaction R12658. No gene is listed for this step.
Step 7: 2-Methoxy-6-all-trans-polyprenyl-1,4-benzoquinol => 5-Methoxy-2-methyl-3-(all-trans-polyprenyl)benzene-1,4-diol. Reaction R09737. No gene is listed for this step.
Step 8: 5-Methoxy-2-methyl-3-(all-trans-polyprenyl)benzene-1,4-diol => 3-Demethylubiquinol. 5-Methoxy-2-methyl-3-(all-trans-polyprenyl)benzene-1,4-diol + Reduced acceptor + Oxygen <=> 3-Demethylubiquinol + Acceptor + H2O (R12067, EC 1.14.99.60). Catalysed by 3-demethoxyubiquinol 3-hydroxylase: ubiF (ATY27_10010), ubiF (ATY27_19645).
Step 9: 3-Demethylubiquinol => Ubiquinol. S-Adenosyl-L-methionine + 3-Demethylubiquinol <=> S-Adenosyl-L-homocysteine + Ubiquinol (R12657, EC 2.1.1.64). Catalysed by 2-polyprenyl-6-hydroxyphenyl methylase / 3-demethylubiquinone-9 3-methyltransferase: ATY27_14510.

Further reactions:
- Links 2-Polyprenyl-3-methyl-6-methoxy-1,4-benzoquinone and 2-Polyprenyl-3-methyl-5-hydroxy-6-methoxy-1,4-benzoquinone. 2-Polyprenyl-3-methyl-6-methoxy-1,4-benzoquinone + Reduced acceptor + Oxygen <=> 2-Polyprenyl-3-methyl-5-hydroxy-6-methoxy-1,4-benzoquinone + Acceptor + H2O (R08775, EC 1.14.13.-). Catalysed by 3-demethoxyubiquinol 3-hydroxylase: ubiF.
- 3-(4-Hydroxyphenyl)pyruvate => Homogentisate. 3-(4-Hydroxyphenyl)pyruvate + Oxygen <=> Homogentisate + CO2 (R02521, EC 1.13.11.27). Catalysed by 4-hydroxyphenylpyruvate dioxygenase: ATY27_01490, ATY27_04570, ATY27_12370.
